AGORA2 Bacillus cereus BAG1X2 2: N-glycan degradation
Organism: Bacillus cereus BAG1X2 2
5 reactions and 6 genes.

1. CMP-N-acetylneuraminate:alpha-N-acetylneuraminyl-2,3-beta-D-galactoside alpha-2,8-N-acetylneuraminyltransferase (ANANBGANANT)
   CMP-N-acetyl-beta-neuraminate(2-) + alpha-N-acetylneuraminosyl-(2->3)-beta-D-galactosyl-(1->4)-beta-D-glucosylceramide(1-) ⇌ CMP + GD3 + H+  (cytosol)
   Genes: ICK_RS06750

2. CMP-N-acetylneuraminate:alpha-N-acetylneuraminyl-2,3-beta-D-galactoside alpha-2,8-N-acetylneuraminyltransferase (ANANGAANT)
   alpha-N-Acetylneuraminyl-2,3-beta-D-galactosyl-R + CMP-N-acetyl-beta-neuraminate(2-) ⇌ alpha-N-Acetylneuraminyl-2,8-alpha-N-acetylneuraminyl-2,3-beta-D- galactosyl-R + CMP + H+  (cytosol)
   Genes: ICK_RS06750

3. Acylneuraminyl hydrolase (ANH)
   N-acetylneuraminate + GT1b ⇌ GQ1 + H2O  (cytosol)
   Genes: ICK_RS08950

4. Acylneuraminyl hydrolase (ANMNLH)
   N-acetylneuraminate + D-galactosyl-N-acylsphingosine + H+ ⇌ N-Acetylneuraminyl-Galactosylceramide + H2O  (cytosol)
   Genes: ICK_RS08950

5. D-Galactosyl-N-acetyl-D-galactosaminyl-(N-acetylneuraminyl)-D- galactosyl-D-glucosylceramide galactohydrolase (GAGDGGCGH)
   ganglioside GM1 + H2O ⇌ N-Acetyl-D-galactosaminyl-1,4-beta-N-acetylneuraminyl-2,3-alpha-D- galactosyl-1,4-beta-D-glucosylceramide + D-Galactose  (cytosol)
   Genes: WP_016080561.1 or ICK_RS25735 or ICK_RS14875 or ICK_RS25760

Genes: ICK_RS06750, ICK_RS08950, WP_016080561.1, ICK_RS25735, ICK_RS14875, ICK_RS25760